One subsystem of model_Lplantarum_diamond_fast_sampler (BioSystemsUM/merlinv4_paper), a genome-scale metabolic model of Lactiplantibacillus plantarum WCFS1: 116 reactions.

Boundary reactions, outside, leaves the system: D-Glutamine; L-Ornithine; L-Aspartate 4-semialdehyde; Hypoxanthine; Citrate; (S)-Malate; Carbamate; 4-Amino-5-hydroxymethyl-2-methylpyrimidine; Phosphatidate; LL-2,6-Diaminoheptanedioate; S-Adenosyl-L-homocysteine; beta-L-Rhamnose; meso-2,6-Diaminoheptanedioate; Selenite; 4-Phospho-L-aspartate; L-Citrulline; Riboflavin; Phosphatidylglycerol; sn-Glycerol 3-phosphate; Sulfate; S-Alkyl-L-cysteine; L-Proline; 4-Aminobutanoate; S-Methyl-L-methionine; Pyruvate; D-Mannose; D-Alanyl-D-alanine; L-Rhamnose; L-Isoleucine; ADP; L-Valine; L-Phenylalanine; (R)-Lactate; Diphosphate; Glycerone; Deoxycholic acid; L-Homoserine; Choline; L-Alanine; Raffinose; Biotin; D-Ornithine; beta-D-Ribopyranose; L-Tryptophan; 3,4-Dihydroxy-L-phenylalanine; L-Glutamate; L-Leucine; alpha-D-Galactose; L-Pyrrolysine; L-Glutamine; L-Homocysteine; O-Phospho-L-homoserine; myo-Inositol; Hydrogen sulfide; Orthophosphate; 2-Oxoglutarate; L-Tyrosine; L-Cysteine; L-Serine; L-Asparagine; O-Succinyl-L-homoserine; Nicotinate; D-Galactose; Glutathione; D-Serine; (S)-2-Aminobutanoate; Molybdate; H+; alpha-D-Glucose; Selenate; D-Fructose; Nickel(2+); Glycine; Thiosulfate; D-Aspartate; Cys-Gly; N-Acetyl-L-2-amino-6-oxopimelate; alpha-L-Rhamnose; D-Alanine; Halide; N-Carbamoyl-L-aspartate; beta-D-Glucose; N-Acetylornithine; beta-Alanine; Cystathionine; L-Histidine; Triphosphate; L-Arginine; D-Cysteine; L-Glutamate 5-semialdehyde; 3-Sulfino-L-alanine; L-Methionine; Nitrite; alpha,alpha-Trehalose; Uracil; L-Cystine; L-Aspartate; Lactose; L-Arabinose; (S)-Lactate; Deoxyribose; Glycerol; L-Selenocysteine; L-Lysine; Glycolate; D-Glutamate; HCO3-; Adenine; S-Adenosyl-L-methionine; Superoxide; Fe2+; L-Threonine; D-Glucose; 4-Trimethylammoniobutanoate; Folate; Hydrochloric acid.

Subsystem: Drains pathway